One subsystem of Path2Models BMID000000141005, a genome-scale metabolic model of Pseudoxanthomonas spadix (strain BD-a59): 14 reactions and 21 genes.
The model assigns no subsystems; reactions are grouped by the KEGG pathway of their KEGG reaction, so a group may be only a fragment of its pathway. Arrows are two-way because the pipeline did not curate directions.

- H(+) + UDP-N-acetylmuramoyl-L-alanyl-D-glutamyl-6-carboxy-L-lysyl-D-alanyl-D-alanine + ADP + phosphate <=> UDP-N-acetylmuramoyl-L-alanyl-D-gamma-glutamyl-meso-2,6-diaminoheptanedioate(4-) + ATP + D-alanyl-D-alanine in the intracellular. UDP-N-acetylmuramoyl-L-alanyl-D-glutamyl-meso-2,6-diaminoheptanedioate:D-alanyl-D-alanine ligase(ADP-forming) (EC 6.3.2.10, 6.3.2.15), encoded by DSC_02865 or MetaCyc_GH5V_377_MONOMER.
- H(+) + D-alanyl-D-alanine + ADP + phosphate <=> 2 D-alanine zwitterion + ATP in the intracellular. D-alanine:D-alanine ligase (ADP-forming) (EC 6.3.2.4), encoded by DSC_02890 or MetaCyc_GH5V_382_MONOMER.
- H(+) + ADP + UDP-N-acetyl-alpha-D-muramoyl-L-alanyl-gamma-D-glutamyl-L-lysyl-D-alanyl-D-alanine + phosphate <=> ATP + D-alanyl-D-alanine + UDP-N-acetylmuramoyl-L-alanyl-D-gamma-glutamyl-L-lysine(3-) in the intracellular. UDP-N-acetylmuramoyl-L-alanyl-D-glutamyl-L-lysine:alanyl-D-alanine ligase (ADP-forming) (EC 6.3.2.10), encoded by DSC_02865.
- H(+) + UDP-N-acetylmuramoyl-L-alanyl-D-gamma-glutamyl-meso-2,6-diaminoheptanedioate(4-) + ADP + phosphate <=> ATP + meso-2,6-diaminopimelic acid dizwitterion + UDP-N-acetylmuramoyl-L-alanyl-D-glutamate(4-) in the intracellular. UDP-N-acetylmuramoyl-L-alanyl-D-glutamate:(L)-meso-2,6-diaminoheptanedioate gamma-ligase (ADP-forming) (EC 6.3.2.13), encoded by DSC_02860 or MetaCyc_GH5V_376_MONOMER or MetaCyc_GH5V_377_MONOMER.
- H(+) + ADP + phosphate + UDP-N-acetylmuramoyl-L-alanyl-D-glutamate(4-) <=> UDP-N-acetylmuramoyl-L-alaninate(3-) + ATP + D-glutamate in the intracellular. UDP-N-acetylmuramoyl-L-alanine:D-glutamate ligase(ADP-forming) (EC 6.3.2.9), encoded by DSC_05875 or MetaCyc_GH5V_981_MONOMER.
- H(+) + UDP-N-acetylmuramoyl-L-alaninate(3-) + ADP + phosphate <=> ATP + L-alanine zwitterion + UDP-N-acetyl-alpha-D-muramate in the intracellular. UDP-N-acetylmuramate:L-alanine ligase (ADP-forming) (EC 6.3.2.8), encoded by DSC_02885 or MetaCyc_GH5V_381_MONOMER or MetaCyc_GH5V_2569_MONOMER.
- H(+) + NADH(2-) + UDP-N-acetyl-3-O-(1-carboxylatovinyl)-alpha-D-glucosamine <=> UDP-N-acetyl-alpha-D-muramate + NAD(+) in the intracellular. UDP-N-acetylmuramate:NADP+ oxidoreductase (EC 1.1.1.158), encoded by DSC_11365.
- H(+) + UDP-N-acetyl-3-O-(1-carboxylatovinyl)-alpha-D-glucosamine + NADPH <=> NADP(+) + UDP-N-acetyl-alpha-D-muramate in the intracellular. UDP-N-acetylmuramate:NADP+ oxidoreductase (EC 1.1.1.158), encoded by DSC_11365 or MetaCyc_GH5V_2093_MONOMER.
- H2O + Undecaprenyl diphosphate <=> H(+) + ditrans,octacis-undecaprenyl phosphate + phosphate in the intracellular. undecaprenyl-diphosphate phosphohydrolase (EC 3.6.1.27), encoded by DSC_02045 or MetaCyc_GH5V_212_MONOMER.
- undecaprenyldiphosphonato-N-acetylmuramoyl-L-alanyl-D-gamma-glutamyl-L-lysyl-D-alanyl-D-alanine + UMP(2-) <=> UDP-N-acetyl-alpha-D-muramoyl-L-alanyl-gamma-D-glutamyl-L-lysyl-D-alanyl-D-alanine + ditrans,octacis-undecaprenyl phosphate in the intracellular. UDPMurAc(oyl-L-Ala-D-gamma-Glu-L-Lys-D-Ala-D-Ala):undecaprenyl-phosphate phospho-N-acetylmuramoyl-pentapeptide-transferase (EC 2.7.8.13), encoded by DSC_02870.
- UDP-N-acetylmuramoyl-L-alanyl-D-glutamyl-6-carboxy-L-lysyl-D-alanyl-D-alanine + ditrans,octacis-undecaprenyl phosphate <=> N-acetylmuramoyl-L-alanyl-D-glutamyl-meso-2,6-diaminopimelyl-D-alanyl-D-alanine-diphosphoundecaprenol + UMP(2-) in the intracellular. UDP-N-acetylmuramoyl-L-alanyl-gamma-D-glutamyl-meso-2,6-diaminopimeloyl-D-alanyl-D-alanine:undecaprenyl-phosphate phospho-N-acetylmuramoyl-pentapeptide-transferase (EC 2.7.8.13), encoded by DSC_02870 or MetaCyc_GH5V_378_MONOMER.
- H(+) + N-acetylmuramoyl-L-alanyl-D-glutamyl-meso-2,6-diaminopimelyl-D-alanyl-D-alanine-diphosphoundecaprenyl-N-acetylglucosamine + UDP <=> N-acetylmuramoyl-L-alanyl-D-glutamyl-meso-2,6-diaminopimelyl-D-alanyl-D-alanine-diphosphoundecaprenol + UDP-N-acetyl-alpha-D-glucosamine(2-) in the intracellular. UDP-N-acetyl-D-glucosamine:undecaprenyl-diphospho-N-acetylmuramoyl-L-alanyl-gamma-D-glutamyl-meso-2,6-diaminopimeloyl-D-alanyl-D-alanine 4-beta-N-acetylglucosaminlytransferase (EC 2.4.1.227), encoded by DSC_02880 or MetaCyc_GH5V_380_MONOMER.
- UDP-N-acetyl-alpha-D-glucosamine(2-) + phosphoenolpyruvate <=> UDP-N-acetyl-3-O-(1-carboxylatovinyl)-alpha-D-glucosamine + phosphate in the intracellular. Phosphoenolpyruvate:UDP-N-acetyl-D-glucosamine 1-carboxyvinyl-transferase (EC 2.5.1.7), encoded by DSC_05660 or MetaCyc_GH5V_938_MONOMER.
- H(+) + undecaprenyldiphosphonato-N-acetyl-(N-acetylglucosaminyl)muramoyl-L-alanyl-gamma-D-glutamyl-L-lysyl-D-alanyl-D-alanine + UDP <=> undecaprenyldiphosphonato-N-acetylmuramoyl-L-alanyl-D-gamma-glutamyl-L-lysyl-D-alanyl-D-alanine + UDP-N-acetyl-alpha-D-glucosamine(2-) in the intracellular. UDP-N-acetyl-D-glucosamine:N-acetyl-alpha-D-muramyl(oyl-L-Ala-gamma-D-Glu-L-Lys-D-Ala-D-Ala)-diphosphoundecaprenol 4-beta-N-acetylglucosaminlytransferase (EC 2.4.1.227), encoded by DSC_02880 or MetaCyc_GH5V_380_MONOMER.

Subsystem: Peptidoglycan biosynthesis